# De Novo Triacylglycerol Biosynthesis TG(10:0/a-17:0/a-25:0) (SMP0105100, PW106141)

Organism: Rattus norvegicus
Category: Metabolic

## Reactions and transport
1. NADH + Dihydroxyacetone phosphate + Hydrogen Ion => NAD + Glycerol 3-phosphate; catalysed by Glycerol-3-phosphate dehydrogenase [NAD(+)], cytoplasmic (Gpd1l)
2. Decanoyl-CoA + Glycerol 3-phosphate => Coenzyme A + LPA(10:0/0:0); catalysed by Glycerol-3-phosphate acyltransferase 2, mitochondrial (Gpat2)
3. Transport: LPA(10:0/0:0) [Mitochondrial Outer Membrane] => LPA(10:0/0:0) [Endoplasmic Reticulum Membrane]
4. Anteisoheptadecanoyl-CoA + LPA(10:0/0:0) => Coenzyme A + PA(10:0/a-17:0); catalysed by 1-acylglycerol-3-phosphate O-acyltransferase 1
5. PA(10:0/a-17:0) + Water => DG(10:0/a-17:0/0:0) + Phosphate; catalysed by Lipin 2
6. Anteisopentacosanoyl-CoA + DG(10:0/a-17:0/0:0) => Coenzyme A + TG(10:0/a-17:0/a-25:0); catalysed by Diacylglycerol O-acyltransferase (Dgat1)

## Linked pathways
Glycolysis via Dihydroxyacetone phosphate

## Proteins
Glycerol-3-phosphate dehydrogenase [NAD(+)] (Gpd1l, D3ZAP9); Glycerol-3-phosphate acyltransferase 2, mitochondrial (Gpat2, D3ZI76); 1-acylglycerol-3-phosphate O-acyltransferase 1; Lipin 2; Diacylglycerol O-acyltransferase 1 (Dgat1, Q9ERM3)

## Metabolites
Anteisoheptadecanoyl-CoA; Anteisopentacosanoyl-CoA; Coenzyme A; DG(10:0/a-17:0/0:0); Decanoyl-CoA; Dihydroxyacetone phosphate; Glycerol 3-phosphate; Hydrogen Ion; LPA(10:0/0:0); NAD; NADH; PA(10:0/a-17:0); Phosphate; TG(10:0/a-17:0/a-25:0); Water

## Description
A triglyceride (TG, triacylglycerol, TAG, or triacylglyceride) is an ester derived from glycerol and three fatty acids. Triglycerides are the main constituents of body fat in humans and other animals, as well as vegetable fat. They are also present in the blood to enable the bidirectional transference of adipose fat and blood glucose from the liver, and are a major component of human skin oils (Wikipedia). De novo biosynthesis of triglycerides is also known as the phosphatidic acid pathway, and it is mainly associated with the liver and adipose tissue. All membrane-localized enzymes are coloured dark green in the image. First, dihydroxyacetone phosphate (or glycerone phosphate) from glycolysis is used by the cytosolic enzyme glycerol-3-phosphate dehydrogenase [NAD(+)] to synthesize sn-glycerol 3-phosphate. Second, the mitochondrial outer membrane enzyme glycerol-3-phosphate acyltransferase esterifies an acyl-group to the sn-1 position of sn-glycerol 3-phosphate to form 1-acyl-sn-glycerol 3-phosphate (lysophosphatidic acid or LPA). The next three steps are localized to the endoplasmic reticulum membrane. The enzyme 1-acyl-sn-glycerol-3-phosphate acyltransferase converts LPA into phosphatidic acid (1,2-diacyl-sn-glycerol 3-phosphate) by esterifying an acyl-group to the sn-2 position of the glycerol backbone. Next, magnesium-dependent phosphatidate phosphatase catalyzes the conversion of phosphatidic acid into diacylglycerol. Last, the enzyme diacylglycerol O-acyltransferase synthesizes triacylglycerol from diacylglycerol and a fatty acyl-CoA.